glycerol-3-phosphate to cytochrome bo oxidase electron transfer in an organism or community that the file does not name
Subsystem of filtered-Reactions.tbl (DriesClose/Validation-PaRMMoSaHN), a genome-scale metabolic model of an organism or community that the file does not name. It holds 7 reactions and 1 gene.

1. glycerol-3-phosphate dehydrogenase (menaquinone 7) (rxn05739_c0), EC 1.1.5.3
   Glycerol-3-phosphate + Menaquinone 7 → Glycerone-phosphate + mql7  (cytosol)
   Genes: MAHDIM_07115

2. sn-glycerol 3-phosphate:ubiquinone-8 oxidoreductase (rxn08556_c0), EC 1.1.5.3
   Glycerol-3-phosphate + Ubiquinone-8 → Glycerone-phosphate + Ubiquinol-8  (cytosol)
   Genes: MAHDIM_07115

3. glycerol-3-phosphate dehydrogenase (menaquinone-8) (rxn08557_c0), EC 1.1.5.3
   Glycerol-3-phosphate + Menaquinone 8 → Glycerone-phosphate + Menaquinol 8  (cytosol)
   Genes: MAHDIM_07115

4. anaerobic glycerol-3-phosphate dehydrogenase (rxn08558_c0), EC 1.1.5.3
   Glycerol-3-phosphate + 2-Demethylmenaquinone 8 → Glycerone-phosphate + 2-Demethylmenaquinol 8  (cytosol)
   Genes: MAHDIM_07115

5. glycerol-3-phosphate dehydrogenase (methylmenaquinone 7) (rxn13709_c0), EC 1.1.5.3
   Glycerol-3-phosphate + methylmenaquinone 7 → Glycerone-phosphate + methymenaquinol 7  (cytosol)
   Genes: MAHDIM_07115

6. sn-glycerol 3-phosphate:ubiquinone oxidoreductase (rxn14017_c0), EC 1.1.5.3
   Glycerol-3-phosphate + Q → Glycerone-phosphate + QH2  (cytosol)
   Genes: MAHDIM_07115

7. sn-glycerol 3-phosphate:quinone oxidoreductase (rxn14229_c0), EC 1.1.5.3
   Glycerol-3-phosphate + Chinone → Glycerone-phosphate + Quinol  (cytosol)
   Genes: MAHDIM_07115